One subsystem of GCF_964246075.1 (pascalaldo/bigg_models_data), a genome-scale metabolic model of an organism or community that the file does not name: 8 reactions.
The model file names no subsystems; reactions are grouped by the subsystem or pathway that their identifiers have in BiGG, VMH, KEGG or MetaCyc, so a group may be only a fragment of its pathway.

1. 3 Hydroxyacyl ACPCoA Transacylase
   (R)-3-Hydroxyoctanoyl-[acyl-carrier protein] + CoA ⇌ Acyl carrier protein + (R)-Hydroxyoctanoyl-CoA  (cytosol)

2. 3 hydroxyacyl Coa dehydratase   3R  3 hydroxyoctanoyl CoA
   (R)-Hydroxyoctanoyl-CoA ⇌ H2O + Trans-Oct-2-enoyl-CoA  (cytosol)

3. R 3 Hydroxyacid Acyl CoA Synthetase  C101
   3 Hydroxy 4Z decenic acid + ATP + CoA → 3 Hydroxy 4Z decenoyl CoA + AMP + Diphosphate  (cytosol)

4. 3 hydroxyacyl Coa dehydratase   R  3 hydroxy  4Z  decenyl CoA
   3 Hydroxy 4Z decenoyl CoA ⇌ 2 trans 4 cis decadienoyl CoA + H2O  (cytosol)

5. 3 hydroxyacyl Coa dehydratase   3R  3 hydroxydecanoyl CoA
   (R)-Hydroxydecanoyl-CoA ⇌ Trans-Dec-2-enoyl-CoA + H2O  (cytosol)

6. R hydroxy acyl CoA thioesterase  C100
   (R)-Hydroxydecanoyl-CoA + H2O → 3 hydroxydecanoic acid + CoA + H+  (cytosol)

7. 3R  3 Hydroxyacyl CoANADP oxidoreductase, EC 1.1.1.36
   3-Oxohexanoyl-CoA + H+ + NADPH ⇌ (R)-Hydroxyhexanoyl-CoA + NADP+  (cytosol)

8. 3 hydroxyacyl Coa dehydratase   3R  3 hydroxyhexanoyl CoA
   (R)-Hydroxyhexanoyl-CoA ⇌ H2O + Trans-Hex-2-enoyl-CoA  (cytosol)

Subsystem: PHAs Metabolism